S63_minglc_871_04-11-2021 (andreas-wagner-uzh/community-assembly-2022): Lysine biosynthesis
Organism: an organism or community that the file does not name
4 reactions.
The model file names no subsystems; reactions are grouped by the subsystem or pathway that their identifiers have in BiGG, VMH, KEGG or MetaCyc, so a group may be only a fragment of its pathway.

- Homoisocitrate <-> H2O + cis-Homoaconitate in the cytosol. Homoisocitrate hydro-lyase, no gene assigned.
- Homocitrate <-> H2O + cis-Homoaconitate in the cytosol. 2-Hydroxybutane-1,2,4-tricarboxylate hydro-lyase, no gene assigned.
- 2-Oxoglutarate + 26dap-LL <-> H2O + L-Glutamate + thdp in the cytosol. LL-2,6-diaminoheptanedioate:2-oxoglutarate aminotransferase, no gene assigned.
- NAD + thdp <-> NADH + H+ + 23dhdp in the cytosol. 2,3,4,5-Tetrahydrodipicolinate:NAD+ oxidoreductase, no gene assigned.